Nicotinate and nicotinamide metabolism in an organism or community that the file does not name
Subsystem of bin26_SPAdes_re-assembly_contigs.fa_assembly.RAST.mdl (vicru93/Community-scale-metabolic-modelling-in-AD), a genome-scale metabolic model of an organism or community that the file does not name. It holds 10 reactions and 25 genes.
The model file names no subsystems; reactions are grouped by the subsystem or pathway that their identifiers have in BiGG, VMH, KEGG or MetaCyc, so a group may be only a fragment of its pathway.

1. Nicotinamide ribonucleotide phosphohydrolase (rxn01670_c0), EC 3.1.3.5
   H2O + Nicotinamide ribonucleotide -> Phosphate + N-Ribosylnicotinamide  (cytosol)
   Genes: (bin26_SPAdes_re-assembly_contigs.fa_assembly.RAST.CDS.449_mRNA and bin26_SPAdes_re-assembly_contigs.fa_assembly.RAST.CDS.449) or (bin26_SPAdes_re-assembly_contigs.fa_assembly.RAST.CDS.1890 and bin26_SPAdes_re-assembly_contigs.fa_assembly.RAST.CDS.1890_mRNA)

2. N-Ribosylnicotinamide:orthophosphate ribosyltransferase (rxn01646_c0), EC 2.4.2.1
   Phosphate + N-Ribosylnicotinamide <-> H+ + Nicotinamide + Ribose 1-phosphate  (cytosol)
   Genes: bin26_SPAdes_re-assembly_contigs.fa_assembly.RAST.CDS.1479 and bin26_SPAdes_re-assembly_contigs.fa_assembly.RAST.CDS.1479_mRNA and bin26_SPAdes_re-assembly_contigs.fa_assembly.RAST.CDS.471 and bin26_SPAdes_re-assembly_contigs.fa_assembly.RAST.CDS.471_mRNA

3. Nicotinamide amidohydrolase (rxn00938_c0), EC 3.5.1.4, 3.5.1.19
   H2O + Nicotinamide -> NH3 + Niacin  (cytosol)
   Genes: bin26_SPAdes_re-assembly_contigs.fa_assembly.RAST.CDS.1910 and bin26_SPAdes_re-assembly_contigs.fa_assembly.RAST.CDS.1910_mRNA

4. Nicotinate D-ribonucleoside:orthophosphate ribosyltransferase (rxn01647_c0), EC 2.4.2.1
   Phosphate + Nicotinate D-ribonucleoside <-> H+ + Niacin + Ribose 1-phosphate  (cytosol)
   Genes: bin26_SPAdes_re-assembly_contigs.fa_assembly.RAST.CDS.1479 and bin26_SPAdes_re-assembly_contigs.fa_assembly.RAST.CDS.1479_mRNA and bin26_SPAdes_re-assembly_contigs.fa_assembly.RAST.CDS.471 and bin26_SPAdes_re-assembly_contigs.fa_assembly.RAST.CDS.471_mRNA

5. nicotinic acid mononucleotide pyrophosphorylase (rxn08981_c0), EC 2.4.2.11, 6.3.4.21
   H2O + ATP + PRPP + Niacin -> ADP + Phosphate + PPi + H+ + Nicotinate ribonucleotide  (cytosol)

6. Nicotinate D-ribonucleotide phosphohydrolase (rxn02400_c0), EC 3.1.3.5
   H2O + Nicotinate ribonucleotide -> Phosphate + Nicotinate D-ribonucleoside  (cytosol)
   Genes: (bin26_SPAdes_re-assembly_contigs.fa_assembly.RAST.CDS.449_mRNA and bin26_SPAdes_re-assembly_contigs.fa_assembly.RAST.CDS.449) or (bin26_SPAdes_re-assembly_contigs.fa_assembly.RAST.CDS.1890 and bin26_SPAdes_re-assembly_contigs.fa_assembly.RAST.CDS.1890_mRNA) or (bin26_SPAdes_re-assembly_contigs.fa_assembly.RAST.CDS.140 and bin26_SPAdes_re-assembly_contigs.fa_assembly.RAST.CDS.140_mRNA)

7. Nicotinamide-D-ribonucleotide amidohydrolase (rxn01669_c0), EC 3.5.1.42
   H2O + Nicotinamide ribonucleotide <-> NH3 + Nicotinate ribonucleotide  (cytosol)
   Genes: bin26_SPAdes_re-assembly_contigs.fa_assembly.RAST.CDS.1190

8. NADPH:NAD+ oxidoreductase (B-specific) (rxn00083_c0), EC 1.6.1.1, 1.6.1.3, 1.6.1.2
   NAD + NADPH -> NADH + NADP  (cytosol)
   Genes: bin26_SPAdes_re-assembly_contigs.fa_assembly.RAST.CDS.1717_mRNA and bin26_SPAdes_re-assembly_contigs.fa_assembly.RAST.CDS.1719_mRNA and bin26_SPAdes_re-assembly_contigs.fa_assembly.RAST.CDS.1717 and bin26_SPAdes_re-assembly_contigs.fa_assembly.RAST.CDS.1718 and bin26_SPAdes_re-assembly_contigs.fa_assembly.RAST.CDS.1719 and bin26_SPAdes_re-assembly_contigs.fa_assembly.RAST.CDS.1718_mRNA

9. L-aspartate:oxygen oxidoreductase (rxn00338_c0), EC 1.4.3.16
   O2 + L-Aspartate -> H2O2 + H+ + Iminoaspartate  (cytosol)
   Genes: bin26_SPAdes_re-assembly_contigs.fa_assembly.RAST.CDS.1833_mRNA and bin26_SPAdes_re-assembly_contigs.fa_assembly.RAST.CDS.1988_mRNA and bin26_SPAdes_re-assembly_contigs.fa_assembly.RAST.CDS.15_mRNA and bin26_SPAdes_re-assembly_contigs.fa_assembly.RAST.CDS.1988 and bin26_SPAdes_re-assembly_contigs.fa_assembly.RAST.CDS.15 and bin26_SPAdes_re-assembly_contigs.fa_assembly.RAST.CDS.1833

10. ATP:nicotinamide-nucleotide adenylyltransferase (rxn00105_c0), EC 2.7.7.1, 2.7.7.18
   ATP + Nicotinamide ribonucleotide -> NAD + PPi  (cytosol)